210007.7 (emmamglass/PATHGENN): Lysine biosynthesis
Organism: Streptococcus mutans UA159
12 reactions and 19 genes.
The model file names no subsystems; reactions are grouped by the subsystem or pathway that their identifiers have in BiGG, VMH, KEGG or MetaCyc, so a group may be only a fragment of its pathway.
Gene identifiers with a prefix, such as dfg:B0537_08985, appear to be sequence matches in KEGG and can belong to other species.

reaction | equation | compartment | EC | gene rule | PMID
2-Aminoadipic Aminotransferase | 2-Oxoglutarate + L-2-Aminoadipate <-> 2-Oxoadipate + L-Glutamate | cytosol | 2.6.1.39 | dfg:B0537_08985 or psor:RSJ16_02955 or gar:AOZ07_14605 or cad:Curi_c14420 | -
N-Succinyl-L-2,6-Diaminoheptanedioate:2-Oxoglutarate Amino-Transferase | 2-Oxoglutarate + N-Succinyl-L-2,6-diaminopimelate <-> L-Glutamate + N-Succinyl-L-2-amino-6-oxopimelate | cytosol | 2.6.1.17 | bty:Btoyo_5013 or smu:SMU_666 | -
Acetyl-L,L-diaminopimelate aminotransferase | 2-Oxoglutarate + N-acetyl-LL-2,6-diaminopimelate <-> L-2-Acetamido-6-oxopimelate + L-Glutamate | cytosol | 2.6.1.- | smu:SMU_24 | -
Succinyl-Coa:2,3,4,5-Tetrahydropyridine-2,6-Dicarboxylate N-Succinyltransferase | tetrahydrodipicolinate + H2O + Succinyl-CoA <-> N-Succinyl-L-2-amino-6-oxopimelate + CoA | cytosol | 2.3.1.117 | smu:SMU_317 | -
N-Succinyl-LL-2,6-diaminoheptanedioate amidohydrolase | N-Succinyl-L-2,6-diaminopimelate + H2O <-> LL-2,6-Diaminopimelate + Succinate | cytosol | 3.5.1.18 | lacy:A4V08_35160 or smu:SMU_1940c or stc:str1127 | -
N6-Acetyl-LL-2,6-diaminoheptanedioate amidohydrolase | N-acetyl-LL-2,6-diaminopimelate + H2O <-> LL-2,6-Diaminopimelate + Acetate | cytosol | 3.5.1.47 | smu:SMU_318 | -
LL-2,6-Diaminoheptanedioate 2-epimerase | LL-2,6-Diaminopimelate <-> meso-2,6-Diaminopimelate | cytosol | 5.1.1.7 | - | -
DAP-decarboxylase | meso-2,6-Diaminopimelate + H+ -> L-Lysine + CO2 | cytosol | 4.1.1.20 | caer:CSV91_01285 or smu:SMU_1721c or odi:ODI_R2449 | -
Udp-N-Acetylmuramoyl-L-Alanyl-D-Glutamate:(L)-Meso-2,6-Diaminoheptanedioate Gamma-Ligase (Adp-Forming) | ATP + meso-2,6-Diaminopimelate + UDP-N-acetylmuramoyl-L-alanyl-D-glutamate -> UDP-N-acetylmuramoyl-L-alanyl-D-gamma-glutamyl-meso-2-6-diaminopimelate + ADP + Phosphate + H+ | cytosol | 6.3.2.13 | smur:BWP33_05770 | -
UDP-N-acetylmuramoyl-L-alanyl-D-glutamyl-meso-2,6-diaminopimeloyl-D-alanyl-D-alanine synthetase | Ala-Ala + UDP-N-acetylmuramoyl-L-alanyl-D-gamma-glutamyl-meso-2-6-diaminopimelate + ATP <-> ADP + Phosphate + H+ + UDP-N-acetylmuramoyl-L-alanyl-D-glutamyl-6-carboxy-L-lysyl-D-alanyl- D-alanine | cytosol | 6.3.2.10, 6.3.2.15 | slac:SKTS_14590 or smu:SMU_603 | -
(S)-2,3,4,5-tetrahydropyridine-2,6-dicarboxylate:NAD(P)+ oxidoreductase | NAD + tetrahydrodipicolinate <-> Dihydrodipicolinate + NADH + H+ | cytosol | 1.3.1.26 | smu:SMU_900 | -
(S)-2,3,4,5-tetrahydropyridine-2,6-dicarboxylate:NAD(P)+ oxidoreductase | NADP + tetrahydrodipicolinate <-> NADPH + H+ + Dihydrodipicolinate | cytosol | 1.3.1.26 | smu:SMU_900 | -

Genes: dfg:B0537_08985, psor:RSJ16_02955, gar:AOZ07_14605, cad:Curi_c14420, caer:CSV91_01285, smu:SMU_1721c, odi:ODI_R2449, lacy:A4V08_35160, smu:SMU_1940c, stc:str1127, slac:SKTS_14590, smu:SMU_603, smu:SMU_317, smu:SMU_318, smur:BWP33_05770, bty:Btoyo_5013, smu:SMU_666, smu:SMU_900, smu:SMU_24